AGORA2 Helicobacter pylori GAMchJs114i: Galactose metabolism
Organism: Helicobacter pylori GAMchJs114i
3 reactions and 7 genes.
Reactions are grouped by the subsystem they have in other AGORA2 strains.

- 2-Dehydro-3-deoxy-D-galactonate 6-phosphate ⇌ Glyceraldehyde 3-phosphate + Pyruvate in the cytoplasm. 2-dehydro-3-deoxy-6-phosphogalactonate aldolase (EC 4.1.2.21), encoded by WP_002207863.1 or HMPREF1432_RS0102325 or WP_025450149.1 or HMPREF1432_RS03570.
- D-Glucose 1-phosphate + H+ + UTP ⇌ Diphosphate + UDPglucose in the cytoplasm. UTP-Glucose-1-Phosphate Uridylyltransferase (EC 2.7.7.9), encoded by WP_001924937.1 or HMPREF1432_RS05535.
- UDPglucose ⇌ UDP-D-galactose(2-) in the cytoplasm. UDPglucose 4-Epimerase (EC 5.1.3.2), encoded by HMPREF1432_RS04950.